SRR9219922.asm1 (Gibbons-Lab/2021_microbiome_course_data): Alanine and Aspartate Metabolism
Organism: an organism or community that the file does not name
8 reactions and 10 genes.
The model file names no subsystems; reactions are grouped by the subsystem or pathway that their identifiers have in BiGG, VMH, KEGG or MetaCyc, so a group may be only a fragment of its pathway.

1. Alanine racemase, EC 5.1.1.1
   L-Alanine ⇌ D-Alanine  (cytosol)
   Genes: k141_166_31 or k141_267_80
   Rhea 20249, 20250; KEGG R00401; MetaNetX MNXR95693

2. L-alanine transaminase, EC 2.6.1.2
   2-Oxoglutarate + L-Alanine ⇌ L-Glutamate + Pyruvate  (cytosol)
   Genes: k141_63_15
   Rhea 19453, 19454; KEGG R00258; MetaNetX MNXR95698

3. Aspartate transaminase, EC 2.6.1.1
   2-Oxoglutarate + L-Aspartate ⇌ L-Glutamate + Oxaloacetate  (cytosol)
   Genes: k141_261_32 or k141_355_59 or k141_63_15
   Rhea 21824, 21825; KEGG R00355; MetaNetX MNXR96079

4. L-asparaginase, EC 3.5.1.1, 3.5.1.38, 3.5.5.4
   L-Asparagine + H2O → L-Aspartate + Ammonium  (cytosol)
   Genes: k141_267_74
   Rhea 21016, 21017; KEGG R00485; MetaNetX MNXR96056

5. Asparagine synthase (glutamine-hydrolysing), EC 6.3.5.4
   L-Aspartate + ATP + L-Glutamine + H2O → AMP + L-Asparagine + L-Glutamate + H+ + Diphosphate  (cytosol)
   Genes: k141_267_74
   Rhea 12228, 12229; KEGG R00578; MetaNetX MNXR96059

6. Asparagine synthetase, EC 6.3.1.1, 6.3.5.4
   L-Aspartate + ATP + Ammonium → AMP + L-Asparagine + H+ + Diphosphate  (cytosol)
   Genes: k141_102_13
   Rhea 11372, 11373; KEGG R00483; MetaNetX MNXR96060

7. L-aspartate oxidase, EC 1.4.3.16, 1.4.3.2
   L-Aspartate + H2O + O2 → Hydrogen peroxide + Ammonium + Oxaloacetate  (cytosol)
   Genes: k141_331_6 or k141_426_25
   Rhea 19025, 19026; KEGG R00357; MetaNetX MNXR96088

8. L-aspartase, EC 4.3.1.1
   L-Aspartate → Fumarate + Ammonium  (cytosol)
   Genes: k141_73_35
   Rhea 16601, 16602; KEGG R00490; MetaNetX MNXR96099

Genes: k141_166_31, k141_267_80, k141_63_15, k141_267_74, k141_102_13, k141_331_6, k141_426_25, k141_73_35, k141_261_32, k141_355_59